Exchange and demand reactions in an organism or community that the file does not name
Subsystem of PnecC-FNE-F8_SEED_model (celawson87/reverseEcology), a genome-scale metabolic model of an organism or community that the file does not name. It holds 55 reactions.

Boundary reactions, extracellular_0, both ways: L-Valine; Mg; methanesulfonate; K+; Zn2+; Phosphate; Sulfate; Fumarate; Dulcose; Sulfoacetate; D-Glucose; D-Fructose; hexanesulfonate; Succinate; Salicin; H2S2O3; L-Aspartate; D-Mannitol; Taurine; Sorbitol; L-Isoleucine; NH3; L-Leucine; L-Malate; Fe2+; Phenylpropanoate; Isethionate; Cl-; GLUM; PPi; ethanesulfonate; Cd2+; Ca2+; L-Cysteate; Hg2+; butanesulfonate; L-Lactate; MOPS; N-Acetyl-D-glucosamine; Cu2+; Pb; Co2+; TRHL; D-Mannose; Sucrose; Urea; Maltose; L-Glutamate; Ursin; fe3; H2O; CO2; O2.

Boundary reactions, cytosol_0, both ways: S-Adenosyl-4-methylthio-2-oxobutanoate; Biomass.